Valine, leucine, and isoleucine metabolism in an organism or community that the file does not name
Subsystem of SRR9219873.asm1 (Gibbons-Lab/2021_microbiome_course_data), a genome-scale metabolic model of an organism or community that the file does not name. It holds 21 reactions and 29 genes.
The model file names no subsystems; reactions are grouped by the subsystem or pathway that their identifiers have in BiGG, VMH, KEGG or MetaCyc, so a group may be only a fragment of its pathway.

- L-Alanine + (S)-Methylmalonate semialdehyde <=> L-3-Amino-isobutanoate + Pyruvate in the cytosol. L 3 aminoisobutyrate transaminase, encoded by k141_23_230.
- 2-Oxobutanoate + H+ + Pyruvate => (S)-2-Aceto-2-hydroxybutanoate + CO2 in the cytosol. 2-aceto-2-hydroxybutanoate synthase (EC 2.2.1.6), encoded by k141_101_252 or k141_101_253 or k141_116_109 or k141_121_29 or (k141_101_252 and k141_101_253) or (k141_101_253 and k141_116_109) or (k141_101_253 and k141_121_29) or (k141_101_253 and k141_45_12) or (k141_121_28 and k141_121_29) or (k141_94_84 and k141_94_85).
- (S)-2-Aceto-2-hydroxybutanoate + H+ + Nicotinamide adenine dinucleotide phosphate - reduced <=> (R)-2,3-Dihydroxy-3-methylpentanoate + Nicotinamide adenine dinucleotide phosphate in the cytosol. Ketol-acid reductoisomerase (2-Acetolactate) (EC 1.1.1.86), encoded by k141_121_23.
- (R)-2,3-Dihydroxy-3-methylpentanoate => (S)-3-Methyl-2-oxopentanoate + H2O in the cytosol. Dihydroxy-acid dehydratase (2,3-dihydroxy-3-methylpentanoate) (EC 4.2.1.9), encoded by k141_121_26 or k141_41_118.
- 2-Oxoglutarate + L-Isoleucine <=> (S)-3-Methyl-2-oxopentanoate + L-Glutamate in the cytosol. Isoleucine transaminase (EC 2.6.1.42), encoded by k141_121_27 or k141_128_70.
- 2-Oxoglutarate + L-Leucine <=> 4-Methyl-2-oxopentanoate + L-Glutamate in the cytosol. Leucine transaminase (EC 2.6.1.42, 2.6.1.6, 2.6.1.67), encoded by k141_121_27 or k141_128_70.
- 4-Methyl-2-oxopentanoate + L-Glutamate => 2-Oxoglutarate + L-Leucine in the cytosol. Leucine transaminase (irreversible) (EC 2.6.1.42, 2.6.1.6, 2.6.1.67), encoded by k141_121_27 or k141_129_48.
- 2-Oxoglutarate + L-Valine <=> 3-Methyl-2-oxobutanoate + L-Glutamate in the cytosol. Valine transaminase (EC 2.6.1.42, 2.6.1.6), encoded by k141_121_27 or k141_128_70.
- 3-Methyl-2-oxobutanoate + Acetyl-CoA + H2O => 3-Carboxy-3-hydroxy-4-methylpentanoate + Coenzyme A + H+ in the cytosol. 2-isopropylmalate synthase (EC 2.3.3.13), encoded by k141_101_250.
- 2-Isopropylmaleate + H2O <=> 3-Carboxy-3-hydroxy-4-methylpentanoate in the cytosol. 2-isopropylmalate hydratase (EC 4.2.1.33), encoded by k141_101_247 or k141_101_248 or (k141_101_247 and k141_101_248).
- 3-Methyl-2-oxobutanoate + L-Alanine <=> Pyruvate + L-Valine in the cytosol. Valine-pyruvate aminotransferase (EC 2.6.1.66), encoded by k141_43_121.
- H+ + 2 Pyruvate => (S)-2-Acetolactate + CO2 in the cytosol. Acetolactate synthase (EC 2.2.1.6), encoded by k141_101_252 or k141_101_253 or k141_116_109 or k141_121_25 or k141_121_29 or (k141_101_252 and k141_101_253) or (k141_101_253 and k141_121_29) or (k141_101_253 and k141_45_12) or (k141_121_28 and k141_121_29) or (k141_94_84 and k141_94_85).
- (R)-2,3-Dihydroxy-3-methylbutanoate + Nicotinamide adenine dinucleotide phosphate <=> (S)-2-Acetolactate + H+ + Nicotinamide adenine dinucleotide phosphate - reduced in the cytosol. Ketol-acid reductoisomerase (2,3-dihydroxy-3-methylbutanoate) (EC 1.1.1.383, 1.1.1.86), encoded by k141_121_23.
- (R)-2,3-Dihydroxy-3-methylbutanoate => 3-Methyl-2-oxobutanoate + H2O in the cytosol. Dihydroxy-acid dehydratase (2,3-dihydroxy-3-methylbutanoate) (EC 4.2.1.9), encoded by k141_121_26 or k141_41_118.
- 2 methylbutyraldehyde + Nicotinamide adenine dinucleotide - reduced <=> H+ + Isobutanol + Nicotinamide adenine dinucleotide in the cytosol. IBHH, encoded by k141_37_74 or k141_43_103.
- 3-Carboxy-2-hydroxy-4-methylpentanoate + Nicotinamide adenine dinucleotide => 3-Carboxy-4-methyl-2-oxopentanoate + H+ + Nicotinamide adenine dinucleotide - reduced in the cytosol. 3-isopropylmalate dehydrogenase (EC 1.1.1.85), encoded by k141_101_249 or k141_128_110 or k141_41_172.
- 3-Carboxy-4-methyl-2-oxopentanoate + H+ => 4-Methyl-2-oxopentanoate + CO2 in the cytosol. 2-Oxo-4-methyl-3-carboxypentanoate decarboxylation (EC 1.1.1.85), encoded by k141_101_249 or k141_128_110 (can also be spontaneous).
- 3-Carboxy-2-hydroxy-4-methylpentanoate <=> 2-Isopropylmaleate + H2O in the cytosol. 3-isopropylmalate dehydratase (EC 4.2.1.33), encoded by k141_101_247 or k141_101_248 or (k141_101_247 and k141_101_248).
- 3-Methylbutanoic acid + ATP + Coenzyme A => AMP + Isovaleryl-CoA + Diphosphate in the cytosol. Isovaleryl CoA synthetase, encoded by k141_41_268.
- L-Threonine => 2-Oxobutanoate + Ammonium in the cytosol. L-threonine deaminase (EC 4.3.1.19), encoded by k141_101_252 or k141_101_253 or k141_121_25 or k141_41_158 or k141_46_12 or k141_46_371.
- 2-Oxobutanoate + Hydroxy ethyl Thiamin diphosphate => (S)-2-Aceto-2-hydroxybutanoate + Thiamine diphosphate in the cytosol. Isoleucine biosynthesi step i, encoded by (k141_101_252 and k141_101_253) or (k141_121_28 and k141_121_29) or (k141_94_84 and k141_94_85).

Genes: k141_23_230, k141_101_252, k141_101_253, k141_116_109, k141_121_29, k141_45_12, k141_121_28, k141_94_84, k141_94_85, k141_121_25, k141_121_26, k141_41_118, k141_37_74, k141_43_103, k141_121_27, k141_128_70, k141_101_249, k141_128_110, k141_41_172, k141_101_247, k141_101_248, k141_101_250, k141_41_268, k141_121_23, k141_129_48, k141_41_158, k141_46_12, k141_46_371, k141_43_121